One subsystem of SRR9206346.asm1 (Gibbons-Lab/2021_microbiome_course_data), a genome-scale metabolic model of an organism or community that the file does not name: 4 reactions and 3 genes.
The model file names no subsystems; reactions are grouped by the subsystem or pathway that their identifiers have in BiGG, VMH, KEGG or MetaCyc, so a group may be only a fragment of its pathway.

1. Geranylgeranyltranstransferase, EC 2.5.1.81
   Geranylgeranyl diphosphate + Isopentenyl diphosphate -> All trans Pentaprenyl diphosphate + Diphosphate  (cytosol)
   Genes: k141_59_195 or k141_75_227

2. Trans pentaprenyltranstransferase, EC 2.5.1.-
   Isopentenyl diphosphate + All trans Pentaprenyl diphosphate -> All trans Hexaprenyl diphosphate + Diphosphate  (cytosol)
   Genes: k141_59_195

3. MECDPDH4E
   2-C-methyl-D-erythritol 2,4-cyclodiphosphate + Reduced ferredoxin + H+ <-> Oxidized ferredoxin + 1-hydroxy-2-methyl-2-(E)-butenyl 4-diphosphate + H2O  (cytosol)
   Genes: k141_75_218

4. 2C-methyl-D-erythritol 2,4 cyclodiphosphate dehydratase
   2-C-methyl-D-erythritol 2,4-cyclodiphosphate + NADPH -> 1-hydroxy-2-methyl-2-(E)-butenyl 4-diphosphate + H2O + NADP+  (cytosol)
   Genes: k141_75_218

Genes: k141_59_195, k141_75_227, k141_75_218

Subsystem: Terpenoid backbone biosynthesis